Glycerophospholipid metabolism in Streptococcus sanguinis SK355 (part 2 of 2)
Subsystem of AGORA2 Streptococcus sanguinis SK355, a genome-scale metabolic model of Streptococcus sanguinis SK355, version 2.01. It holds 198 reactions and 53 genes.

- Monoglucosyl-1,2 dianteisoheptadecanoylglycerol + UDPglucose <=> Diglucosyl-1,2 dianteisoheptadecanoylglycerol + H+ + UDP in the cytosol. anteisoheptadecanoyl-UDP-glucosyltransferase (diglucosyl), no gene assigned.
- 1,2-Dianteisoheptadecanoyl-sn-glycerol + ATP => ADP + H+ + 1,2-dianteisoheptadecanoyl-sn-glycerol 3-phosphate (14-methyl-hexadecanoyl, anteiso-C17) in the cytosol. anteisoheptadecanoyl-Diacylglycerol kinase (EC 2.7.1.107), encoded by DQM63_RS01570 or HMPREF9389_RS00985 or WP_002929871.1 or WP_002930927.1.
- Glycerol 3-phosphate + H+ + fa1coa,Iso-C14:0 CoA Isotetradecanoyl-CoA => 1-isotetradecanoyl-sn-glycerol 3-phosphate (12-methyl-tridecanoyl, iso-C14) + CoA in the cytosol. isotetradecanoyl-glycerol-3-phosphate O-acyltransferase (EC 2.3.1.15), encoded by WP_002930572.1 or (HMPREF9389_RS02620 and HMPREF9389_RS08320).
- 1-isotetradecanoyl-sn-glycerol 3-phosphate (12-methyl-tridecanoyl, iso-C14) + fa1coa,Iso-C14:0 CoA Isotetradecanoyl-CoA => CoA + H+ + 1,2-diisotetradecanoyl-sn-glycerol 3-phosphate (12-methyl-tridecanoyl, iso-C14) in the cytosol. isotetradecanoyl-1-acylglycerol-3-phosphate O-acyltransferase (EC 2.3.1.51), encoded by HMPREF9389_RS05095 or WP_002925501.1.
- CTP + H+ + 1,2-diisotetradecanoyl-sn-glycerol 3-phosphate (12-methyl-tridecanoyl, iso-C14) => CDP-1,2-diisotetradecanoylglycerol (12-methyl-tridecanoyl, iso-C14) + Diphosphate in the cytosol. isotetradecanoyl-phosphatidate cytidylyltransferase (EC 2.7.7.41), encoded by WP_002927931.1 or HMPREF9389_RS09970.
- CDP-1,2-diisotetradecanoylglycerol (12-methyl-tridecanoyl, iso-C14) + Glycerol 3-phosphate => CMP + H+ + Phosphatidylglycerophosphate (12-methyltridecanoyl, iso-C14) in the cytosol. isotetradecanoyl-CDPdiacylglycerolsn-glycerol-3-phosphate 3-phosphatidyltransferase (EC 2.7.8.5), encoded by pgsA or HMPREF9389_RS08575.
- H2O + Phosphatidylglycerophosphate (12-methyltridecanoyl, iso-C14) => Phosphatidylglycerol (12-methyltridecanoyl, iso-C14) + phosphate in the cytosol. isotetradecanoyl-Phosphatidylglycerophosphate phosphohydrolase (EC 3.1.3.27), encoded by HMPREF9389_RS04725.
- CDP-1,2-diisotetradecanoylglycerol (12-methyl-tridecanoyl, iso-C14) + L-serine => CMP + H+ + Phosphatidylserine (12-methyl-tridecanoyl, iso-C14) in the cytosol. isotetradecanoyl-CDPdiacylglycerol-serine O-phosphatidyltransferase (EC 2.7.8.8), encoded by HMPREF9389_RS03675.
- H+ + Phosphatidylserine (12-methyl-tridecanoyl, iso-C14) => CO2 + Phosphatidylethanolamine (12-methyl-tridecanoyl, iso-C14) in the cytosol. isotetradecanoyl-phosphatidylserine decarboxylase (EC 4.1.1.65), encoded by HMPREF9389_RS03670 or WP_002930240.1.
- Glycerol 3-phosphate + H+ + fa3coa,Iso-C15:0 CoA Isopentadecanoyl-CoA => 1-isopentadecanoyl-sn-glycerol 3-phosphate (13-methyl-tetradecanoyl, iso-C15) + CoA in the cytosol. isopentadecanoyl-glycerol-3-phosphate O-acyltransferase (EC 2.3.1.15), encoded by WP_002930572.1 or (HMPREF9389_RS08320 and HMPREF9389_RS02620).
- 1-isopentadecanoyl-sn-glycerol 3-phosphate (13-methyl-tetradecanoyl, iso-C15) + fa3coa,Iso-C15:0 CoA Isopentadecanoyl-CoA => CoA + H+ + 1,2-diisopentadecanoyl-sn-glycerol 3-phosphate (13-methyl-tetradecanoyl, iso-C15) in the cytosol. isopentadecanoyl-1-acylglycerol-3-phosphate O-acyltransferase (EC 2.3.1.51), encoded by WP_002925501.1 or HMPREF9389_RS05095.
- CTP + H+ + 1,2-diisopentadecanoyl-sn-glycerol 3-phosphate (13-methyl-tetradecanoyl, iso-C15) => CDP-1,2-diisopentadecanoylglycerol (13-methyl-tetradecanoyl, iso-C15) + Diphosphate in the cytosol. isopentadecanoyl-phosphatidate cytidylyltransferase (EC 2.7.7.41), encoded by HMPREF9389_RS09970 or WP_002927931.1.
- CDP-1,2-diisopentadecanoylglycerol (13-methyl-tetradecanoyl, iso-C15) + Glycerol 3-phosphate => CMP + H+ + Phosphatidylglycerophosphate (13-methyltetradecanoyl, iso-C15) in the cytosol. isopentadecanoyl-CDPdiacylglycerolsn-glycerol-3-phosphate 3-phosphatidyltransferase (EC 2.7.8.5), encoded by pgsA or HMPREF9389_RS08575.
- H2O + Phosphatidylglycerophosphate (13-methyltetradecanoyl, iso-C15) => Phosphatidylglycerol (13-methyltetradecanoyl, iso-C15) + phosphate in the cytosol. isopentadecanoyl-Phosphatidylglycerophosphate phosphohydrolase (EC 3.1.3.27), encoded by HMPREF9389_RS04725.
- CDP-1,2-diisopentadecanoylglycerol (13-methyl-tetradecanoyl, iso-C15) + L-serine => CMP + H+ + Phosphatidylserine (13-methyl-tetradecanoyl, iso-C15) in the cytosol. isopentadecanoyl-CDPdiacylglycerol-serine O-phosphatidyltransferase (EC 2.7.8.8), encoded by HMPREF9389_RS03675.
- H+ + Phosphatidylserine (13-methyl-tetradecanoyl, iso-C15) => CO2 + Phosphatidylethanolamine (13-methyl-tetradecanoyl, iso-C15) in the cytosol. isopentadecanoyl-phosphatidylserine decarboxylase (EC 4.1.1.65), encoded by WP_002930240.1 or HMPREF9389_RS03670.
- Glycerol 3-phosphate + H+ + fa6coa,Iso-C16:0 CoA Isohexadecanoyl-CoA => 1-isohexadecanoyl-sn-glycerol 3-phosphate (14-methyl-pentadecanoyl, iso-C16) + CoA in the cytosol. isohexadecanoyl-glycerol-3-phosphate O-acyltransferase (EC 2.3.1.15), encoded by WP_002930572.1 or (HMPREF9389_RS02620 and HMPREF9389_RS08320).
- 1-isohexadecanoyl-sn-glycerol 3-phosphate (14-methyl-pentadecanoyl, iso-C16) + fa6coa,Iso-C16:0 CoA Isohexadecanoyl-CoA => CoA + H+ + 1,2-diisohexadecanoyl-sn-glycerol 3-phosphate (14-methyl-pentadecanoyl, iso-C16) in the cytosol. isohexadecanoyl-1-acylglycerol-3-phosphate O-acyltransferase (EC 2.3.1.51), encoded by WP_002925501.1 or HMPREF9389_RS05095.
- CTP + H+ + 1,2-diisohexadecanoyl-sn-glycerol 3-phosphate (14-methyl-pentadecanoyl, iso-C16) => CDP-1,2-diisohexadecanoylglycerol (14-methyl-pentadecanoyl, iso-C16) + Diphosphate in the cytosol. isohexadecanoyl-phosphatidate cytidylyltransferase (EC 2.7.7.41), encoded by HMPREF9389_RS09970 or WP_002927931.1.
- CDP-1,2-diisohexadecanoylglycerol (14-methyl-pentadecanoyl, iso-C16) + Glycerol 3-phosphate => CMP + H+ + Phosphatidylglycerophosphate (14-methylpentadecanoyl, iso-C16) in the cytosol. isohexadecanoyl-CDPdiacylglycerolsn-glycerol-3-phosphate 3-phosphatidyltransferase (EC 2.7.8.5), encoded by pgsA or HMPREF9389_RS08575.
- H2O + Phosphatidylglycerophosphate (14-methylpentadecanoyl, iso-C16) => Phosphatidylglycerol (14-methylpentadecanoyl, iso-C16) + phosphate in the cytosol. isohexadecanoyl-Phosphatidylglycerophosphate phosphohydrolase (EC 3.1.3.27), encoded by HMPREF9389_RS04725.
- CDP-1,2-diisohexadecanoylglycerol (14-methyl-pentadecanoyl, iso-C16) + L-serine => CMP + H+ + Phosphatidylserine (14-methyl-pentadecanoyl, iso-C16) in the cytosol. isohexadecanoyl-CDPdiacylglycerol-serine O-phosphatidyltransferase (EC 2.7.8.8), encoded by HMPREF9389_RS03675.
- H+ + Phosphatidylserine (14-methyl-pentadecanoyl, iso-C16) => CO2 + Phosphatidylethanolamine (14-methyl-pentadecanoyl, iso-C16) in the cytosol. isohexadecanoyl-phosphatidylserine decarboxylase (EC 4.1.1.65), encoded by HMPREF9389_RS03670 or WP_002930240.1.
- Glycerol 3-phosphate + fa11coa, Iso-C17:0 CoA Isoheptadecanoyl-CoA => 1-isoheptadecanoyl-sn-glycerol 3-phosphate (15-methyl-hexadecanoyl, iso-C17) + CoA in the cytosol. isoheptadecanoyl-glycerol-3-phosphate O-acyltransferase (EC 2.3.1.15), encoded by WP_002930572.1 or (HMPREF9389_RS02620 and HMPREF9389_RS08320).
- 1-isoheptadecanoyl-sn-glycerol 3-phosphate (15-methyl-hexadecanoyl, iso-C17) + fa11coa, Iso-C17:0 CoA Isoheptadecanoyl-CoA => CoA + 1,2-diisoheptadecanoyl-sn-glycerol 3-phosphate (15-methyl-hexadecanoyl, iso-C17) in the cytosol. isoheptadecanoyl-1-acylglycerol-3-phosphate O-acyltransferase (EC 2.3.1.51), encoded by HMPREF9389_RS05095 or WP_002925501.1.
- CTP + H+ + 1,2-diisoheptadecanoyl-sn-glycerol 3-phosphate (15-methyl-hexadecanoyl, iso-C17) => CDP-1,2-diisoheptadecanoylglycerol (15-methyl-hexadecanoyl, iso-C17) + Diphosphate in the cytosol. isoheptadecanoyl-phosphatidate cytidylyltransferase (EC 2.7.7.41), encoded by WP_002927931.1 or HMPREF9389_RS09970.
- CDP-1,2-diisoheptadecanoylglycerol (15-methyl-hexadecanoyl, iso-C17) + Glycerol 3-phosphate => CMP + H+ + Phosphatidylglycerophosphate (15-methyl-hexadecanoyl, iso-C17) in the cytosol. isoheptadecanoyl-CDPdiacylglycerolsn-glycerol-3-phosphate 3-phosphatidyltransferase (EC 2.7.8.5), encoded by HMPREF9389_RS08575 or pgsA.
- H2O + Phosphatidylglycerophosphate (15-methyl-hexadecanoyl, iso-C17) => Phosphatidylglycerol (15-methyl-hexadecanoyl, iso-C17) + phosphate in the cytosol. isoheptadecanoyl-Phosphatidylglycerophosphate phosphohydrolase (EC 3.1.3.27), encoded by HMPREF9389_RS04725.
- CDP-1,2-diisoheptadecanoylglycerol (15-methyl-hexadecanoyl, iso-C17) + L-serine => CMP + H+ + Phosphatidylserine (15-methyl-hexadecanoyl, iso-C17) in the cytosol. isoheptadecanoyl-CDPdiacylglycerol-serine O-phosphatidyltransferase (EC 2.7.8.8), encoded by HMPREF9389_RS03675.
- H+ + Phosphatidylserine (15-methyl-hexadecanoyl, iso-C17) => CO2 + Phosphatidylethanolamine (15-methyl-hexadecanoyl, iso-C17) in the cytosol. isoheptadecanoyl-phosphatidylserine decarboxylase (EC 4.1.1.65), encoded by HMPREF9389_RS03670 or WP_002930240.1.
- H2O + 1,2-diisoheptadecanoyl-sn-glycerol 3-phosphate (15-methyl-hexadecanoyl, iso-C17) => 1,2-Diisoheptadecanoyl-sn-glycerol + phosphate in the cytosol. isoheptadecanoyl-phosphatidic acid phosphatase (EC 3.1.3.4), no gene assigned.
- 1,2-Diisoheptadecanoyl-sn-glycerol + ATP => ADP + H+ + 1,2-diisoheptadecanoyl-sn-glycerol 3-phosphate (15-methyl-hexadecanoyl, iso-C17) in the cytosol. isoheptadecanoyl-Diacylglycerol kinase (EC 2.7.1.107), encoded by HMPREF9389_RS00985 or DQM63_RS01570 or WP_002929871.1 or WP_002930927.1.
- CTP + Glycerol 3-phosphate + H+ => CDPglycerol + Diphosphate in the cytosol. glycerol-3-phosphate cytidylyltransferase (EC 2.7.7.39), no gene assigned.
- Glycerol 3-phosphate + NAD+ <=> Dihydroxyacetone phosphate + H+ + NADH in the cytosol. Glycerol-3-Phosphate Dehydrogenase (NAD) (EC 1.1.1.94), encoded by HMPREF9389_RS09500 or HMPREF9389_RS09500.
- Dihydroxyacetone phosphate + H2O => glycerone + phosphate in the cytosol. Alkaline Phosphatase (EC 3.1.3.1), encoded by WP_002930925.1.
- Acyl coenzyme A + Dihydroxyacetone phosphate <=> 1-acylglycerone 3-phosphate(2-) + CoA + H+ in the cytosol. Acyl-CoA:glycerone-phosphate O-acyltransferase, encoded by WP_002930858.1 or HMPREF9389_RS01825.
- Glycerol 3-phosphate + NADP+ => Dihydroxyacetone phosphate + H+ + NADPH in the cytosol. glycerol-3-phosphate dehydrogenase (NADP) (EC 1.1.1.94), encoded by HMPREF9389_RS09500 or HMPREF9389_RS09500.
- Glycerol 3-phosphate + Ubiquinone-8 => Dihydroxyacetone phosphate + Ubiquinol-8 in the cytosol. glycerol-3-phosphate dehydrogenase (ubiquinone-8) (EC 1.1.99.5), encoded by WP_002928177.1.
- FAD + Glycerol 3-phosphate => Dihydroxyacetone phosphate + FADH2 in the cytosol. glycerol 3 phosphate dehydrogenase FAD (EC 1.1.5.3), encoded by WP_002928177.1.
- Glycerol 3-phosphate + O2 => Dihydroxyacetone phosphate + Hydrogen peroxide in the cytosol. glycerol 3 phosphate oxidase (EC 1.1.3.21), encoded by WP_002931472.1 or HMPREF9389_RS00115.
- CDP-1,2-ditetradecanoylglycerol + L-serine => CMP + H+ + phosphatidylserine (ditetradecanoyl, n-C14:0) in the cytosol. Phosphatidylserine syntase (n-C14:0) (EC 2.7.8.8), encoded by HMPREF9389_RS03675.
- H+ + phosphatidylserine (ditetradecanoyl, n-C14:0) => CO2 + phosphatidylethanolamine (ditetradecanoyl, n-C14:0) in the cytosol. Phosphatidylserine decarboxylase (n-C14:0) (EC 4.1.1.65), encoded by WP_002930240.1 or HMPREF9389_RS03670.
- Acetyl-CoA + H2O + 2,3,4,5-Tetrahydrodipicolinate <=> N Acetyl L 2 amino 6 oxopimelate + CoA in the cytosol. apolipoprotein N acyl transferase (EC 2.3.1.-), encoded by 888816.3.561.peg.
- 1,2-Diacyl-sn-glycerol (didodecanoyl, n-C12:0) + ATP => ADP + H+ + 1,2-didodecanoyl-sn-glycerol 3-phosphate in the cytosol. diacylglycerol kinase (n-C12:0) (EC 2.7.1.107), encoded by HMPREF9389_RS00985 or DQM63_RS01570 or WP_002929871.1 or WP_002930927.1.
- 1,2-Diacyl-sn-glycerol (ditetradecanoyl, n-C14:0) + ATP => ADP + H+ + 1,2-ditetradecanoyl-sn-glycerol 3-phosphate in the cytosol. diacylglycerol kinase (n-C14:0) (EC 2.7.1.107), encoded by HMPREF9389_RS00985 or DQM63_RS01570 or WP_002929871.1 or WP_002930927.1.
- 1,2-Diacyl-sn-glycerol (ditetradec-7-enoyl, n-C14:1) + ATP => ADP + H+ + 1,2-ditetradec-7-enoyl-sn-glycerol 3-phosphate in the cytosol. diacylglycerol kinase (n-C14:1) (EC 2.7.1.107), encoded by HMPREF9389_RS00985 or DQM63_RS01570 or WP_002929871.1 or WP_002930927.1.
- 1,2-Diacyl-sn-glycerol (dihexadecanoyl, n-C16:0) + ATP => ADP + H+ + 1,2-dihexadecanoyl-sn-glycerol 3-phosphate in the cytosol. diacylglycerol kinase (n-C16:0) (EC 2.7.1.107), encoded by WP_002930927.1 or WP_002929871.1 or HMPREF9389_RS00985 or DQM63_RS01570.
- 1,2-Diacyl-sn-glycerol (dihexadec-9-enoyl, n-C16:1) + ATP => ADP + H+ + 1,2-dihexadec-9-enoyl-sn-glycerol 3-phosphate in the cytosol. diacylglycerol kinase (n-C16:1) (EC 2.7.1.107), encoded by WP_002930927.1 or WP_002929871.1 or DQM63_RS01570 or HMPREF9389_RS00985.
- 1,2-Diacyl-sn-glycerol (dioctadec-11-enoyl, n-C18:1) + ATP => ADP + H+ + 1,2-dioctadec-11-enoyl-sn-glycerol 3-phosphate in the cytosol. diacylglycerol kinase (n-C18:1) (EC 2.7.1.107), encoded by DQM63_RS01570 or HMPREF9389_RS00985 or WP_002930927.1 or WP_002929871.1.
- (2-Aminoethyl)phosphonate + CTP + H+ => CMP-2-aminoethylphosphonate + Diphosphate in the cytosol. Ethanolamine-Phosphate Cytidylyltransferase (EC 2.7.7.14), encoded by HMPREF9389_RS05745.
- sn-Glycero-3-phosphocholine + H2O => Choline + Glycerol 3-phosphate + H+ in the cytosol. Glycerophosphodiester Phosphodiesterase (Glycerophosphocholine) (EC 3.1.4.2, 3.1.4.46), encoded by WP_002929112.1 or HMPREF9389_RS00815 or HMPREF9389_RS06950 or WP_002931228.1.
- Choline + NADP+ <=> betaine aldehyde + H+ + NADPH in the cytosol. Choline dehydrogenase (NADP), encoded by HMPREF9389_RS10820 or WP_002929448.1 or HMPREF9389_RS06050 or WP_002928916.1 or HMPREF9389_RS04045 or HMPREF9389_RS08130.
- ATP + Choline => ADP + choline phosphate(1-) + H+ in the cytosol. Choline Kinase (EC 2.7.1.32), encoded by WP_002929127.1 or HMPREF9389_RS06915.
- 1,2-Dianteisopentadecanoyl-sn-glycerol + ATP => ADP + H+ + 1,2-dianteisopentadecanoyl-sn-glycerol 3-phosphate (12-methyl-tetradecanoyl, anteiso-C15) in the cytosol. anteisopentadecanoyl-Diacylglycerol kinase (EC 2.7.1.107), encoded by WP_002929871.1 or WP_002930927.1 or DQM63_RS01570 or HMPREF9389_RS00985.
- 1,2-Diisohexadecanoyl-sn-glycerol + ATP => ADP + H+ + 1,2-diisohexadecanoyl-sn-glycerol 3-phosphate (14-methyl-pentadecanoyl, iso-C16) in the cytosol. isohexadecanoyl-Diacylglycerol kinase (EC 2.7.1.107), encoded by WP_002930927.1 or WP_002929871.1 or HMPREF9389_RS00985 or DQM63_RS01570.
- 1,2-Diisopentadecanoyl-sn-glycerol + ATP => ADP + H+ + 1,2-diisopentadecanoyl-sn-glycerol 3-phosphate (13-methyl-tetradecanoyl, iso-C15) in the cytosol. isopentadecanoyl-Diacylglycerol kinase (EC 2.7.1.107), encoded by WP_002929871.1 or WP_002930927.1 or HMPREF9389_RS00985 or DQM63_RS01570.
- 1,2-Diisotetradecanoyl-sn-glycerol + ATP => ADP + H+ + 1,2-diisotetradecanoyl-sn-glycerol 3-phosphate (12-methyl-tridecanoyl, iso-C14) in the cytosol. isotetradecanoyl-Diacylglycerol kinase (EC 2.7.1.107), encoded by DQM63_RS01570 or HMPREF9389_RS00985 or WP_002929871.1 or WP_002930927.1.
- 2-Acyl-Sn-Glycero-3-Phosphocholine <=> lysophosphatidylcholine in the cytosol. Lysolecithin 2,3-acylmutase, encoded by HMPREF9389_RS04600 or WP_002929924.1.
- 1-Acyl-sn-glycero-3-phosphoethanolamine (n-C12:0) + H2O => laurate + sn-Glycero-3-phosphoethanolamine + H+ in the cytosol. Lysophospholipase L1 (2-acylglycerophosphoethanolamine, n-C12:0) (EC 3.1.1.5), encoded by HMPREF9389_RS10040.
- sn-Glycero-3-phosphoethanolamine + H2O => Ethanolamine + Glycerol 3-phosphate + H+ in the cytosol. Glycerophosphodiester phosphodiesterase (Glycerophosphoethanolamine) (EC 3.1.4.46), encoded by WP_002931228.1 or HMPREF9389_RS06950 or WP_002929112.1 or HMPREF9389_RS00815.
- 1-Acyl-sn-glycero-3-phosphoethanolamine (n-C14:0) + H2O => sn-Glycero-3-phosphoethanolamine + H+ + tetradecanoate (n-C14:0) in the cytosol. Lysophospholipase L1 (2-acylglycerophosphoethanolamine, n-C14:0) (EC 3.1.1.5), encoded by HMPREF9389_RS10040.
- 1-Acyl-sn-glycero-3-phosphoethanolamine (n-C14:1) + H2O => sn-Glycero-3-phosphoethanolamine + H+ + tetradecenoate (n-C14:1) in the cytosol. Lysophospholipase L1 (2-acylglycerophosphoethanolamine, n-C14:1) (EC 3.1.1.5), encoded by HMPREF9389_RS10040.
- 1-Acyl-sn-glycero-3-phosphoethanolamine (n-C16:0) + H2O => sn-Glycero-3-phosphoethanolamine + H+ + Hexadecanoate (n-C16:0) in the cytosol. Lysophospholipase L1 (2-acylglycerophosphoethanolamine, n-C16:0) (EC 3.1.1.5), encoded by HMPREF9389_RS10040.
- 1-Acyl-sn-glycero-3-phosphoethanolamine (n-C16:1) + H2O => sn-Glycero-3-phosphoethanolamine + H+ + Hexadecenoate (n-C16:1) in the cytosol. Lysophospholipase L1 (2-acylglycerophosphoethanolamine, n-C16:1) (EC 3.1.1.5), encoded by HMPREF9389_RS10040.
- 1-Acyl-sn-glycero-3-phosphoethanolamine (n-C18:0) + H2O => sn-Glycero-3-phosphoethanolamine + H+ + octadecanoate (n-C18:0) in the cytosol. Lysophospholipase L1 (2-acylglycerophosphoethanolamine, n-C18:0) (EC 3.1.1.5), encoded by HMPREF9389_RS10040.
- 1-Acyl-sn-glycero-3-phosphoethanolamine (n-C18:1) + H2O => sn-Glycero-3-phosphoethanolamine + H+ + octadecenoate (n-C18:1) in the cytosol. Lysophospholipase L1 (2-acylglycerophosphoethanolamine, n-C18:1) (EC 3.1.1.5), encoded by HMPREF9389_RS10040.
- 1-Acyl-sn-glycero-3-phosphoglycerol (n-C12:0) + H2O => laurate + Glycerophosphoglycerol + H+ in the cytosol. Lysophospholipase L1 (2-acylglycerophosphoglycerol, n-C12:0) (EC 3.1.1.5), encoded by HMPREF9389_RS10040.
- Glycerophosphoglycerol + H2O => Glycerol 3-phosphate + Glycerol + H+ in the cytosol. Glycerophosphodiester phosphodiesterase (Glycerophosphoglycerol) (EC 3.1.4.46), encoded by HMPREF9389_RS00815 or WP_002929112.1 or HMPREF9389_RS06950 or WP_002931228.1.
- 1-Acyl-sn-glycero-3-phosphoglycerol (n-C14:0) + H2O => Glycerophosphoglycerol + H+ + tetradecanoate (n-C14:0) in the cytosol. Lysophospholipase L1 (2-acylglycerophosphoglycerol, n-C14:0) (EC 3.1.1.5), encoded by HMPREF9389_RS10040.
- 1-Acyl-sn-glycero-3-phosphoglycerol (n-C14:1) + H2O => Glycerophosphoglycerol + H+ + tetradecenoate (n-C14:1) in the cytosol. Lysophospholipase L1 (2-acylglycerophosphoglycerol, n-C14:1) (EC 3.1.1.5), encoded by HMPREF9389_RS10040.
- 1-Acyl-sn-glycero-3-phosphoglycerol (n-C16:0) + H2O => Glycerophosphoglycerol + H+ + Hexadecanoate (n-C16:0) in the cytosol. Lysophospholipase L1 (2-acylglycerophosphoglycerol, n-C16:0) (EC 3.1.1.5), encoded by HMPREF9389_RS10040.
- 1-Acyl-sn-glycero-3-phosphoglycerol (n-C16:1) + H2O => Glycerophosphoglycerol + H+ + Hexadecenoate (n-C16:1) in the cytosol. Lysophospholipase L1 (2-acylglycerophosphoglycerol, n-C16:1) (EC 3.1.1.5), encoded by HMPREF9389_RS10040.
- 1-Acyl-sn-glycero-3-phosphoglycerol (n-C18:0) + H2O => Glycerophosphoglycerol + H+ + octadecanoate (n-C18:0) in the cytosol. Lysophospholipase L1 (2-acylglycerophosphoglycerol, n-C18:0) (EC 3.1.1.5), encoded by HMPREF9389_RS10040.
- 1-Acyl-sn-glycero-3-phosphoglycerol (n-C18:1) + H2O => Glycerophosphoglycerol + H+ + octadecenoate (n-C18:1) in the cytosol. Lysophospholipase L1 (2-acylglycerophosphoglycerol, n-C18:1) (EC 3.1.1.5), encoded by HMPREF9389_RS10040.
- 2-dodecanoyl-sn-glycerol 3-phosphate + H2O => laurate + Glycerol 3-phosphate + 2 H+ in the cytosol. Lysophospholipase L2 (2-acylglycerophosphotidate, n-C12:0) (EC 3.1.1.5), encoded by HMPREF9389_RS10040.
- 2-tetradecanoyl-sn-glycerol 3-phosphate + H2O => Glycerol 3-phosphate + 2 H+ + tetradecanoate (n-C14:0) in the cytosol. Lysophospholipase L2 (2-acylglycerophosphotidate, n-C14:0) (EC 3.1.1.5), encoded by HMPREF9389_RS10040.
- 2-tetradec-7-enoyl-sn-glycerol 3-phosphate + H2O => Glycerol 3-phosphate + 2 H+ + tetradecenoate (n-C14:1) in the cytosol. Lysophospholipase L2 (2-acylglycerophosphotidate, n-C14:1) (EC 3.1.1.5), encoded by HMPREF9389_RS10040.
- 2-hexadecanoyl-sn-glycerol 3-phosphate + H2O => Glycerol 3-phosphate + 2 H+ + Hexadecanoate (n-C16:0) in the cytosol. Lysophospholipase L2 (2-acylglycerophosphotidate, n-C16:0) (EC 3.1.1.5), encoded by HMPREF9389_RS10040.
- 2-hexadec-9-enoyl-sn-glycerol 3-phosphate + H2O => Glycerol 3-phosphate + 2 H+ + Hexadecenoate (n-C16:1) in the cytosol. Lysophospholipase L2 (2-acylglycerophosphotidate, n-C16:1) (EC 3.1.1.5), encoded by HMPREF9389_RS10040.
- 2-octadecanoyl-sn-glycerol 3-phosphate + H2O => Glycerol 3-phosphate + 2 H+ + octadecanoate (n-C18:0) in the cytosol. Lysophospholipase L2 (2-acylglycerophosphotidate, n-C18:0) (EC 3.1.1.5), encoded by HMPREF9389_RS10040.
- 2-octadec-11-enoyl-sn-glycerol 3-phosphate + H2O => Glycerol 3-phosphate + 2 H+ + octadecenoate (n-C18:1) in the cytosol. Lysophospholipase L2 (2-acylglycerophosphotidate, n-C18:1) (EC 3.1.1.5), encoded by HMPREF9389_RS10040.
- 2-Acyl-sn-glycero-3-phosphoethanolamine (n-C12:0) + H2O => laurate + sn-Glycero-3-phosphoethanolamine + H+ in the cytosol. Lysophospholipase L2 (2-acylglycerophosphoethanolamine, n-C12:0) (EC 3.1.1.5), encoded by HMPREF9389_RS10040.
- 2-Acyl-sn-glycero-3-phosphoethanolamine (n-C14:0) + H2O => sn-Glycero-3-phosphoethanolamine + H+ + tetradecanoate (n-C14:0) in the cytosol. Lysophospholipase L2 (2-acylglycerophosphoethanolamine, n-C14:0) (EC 3.1.1.5), encoded by HMPREF9389_RS10040.
- 2-Acyl-sn-glycero-3-phosphoethanolamine (n-C14:1) + H2O => sn-Glycero-3-phosphoethanolamine + H+ + tetradecenoate (n-C14:1) in the cytosol. Lysophospholipase L2 (2-acylglycerophosphoethanolamine, n-C14:1) (EC 3.1.1.5), encoded by HMPREF9389_RS10040.
- 2-Acyl-sn-glycero-3-phosphoethanolamine (n-C16:0) + H2O => sn-Glycero-3-phosphoethanolamine + H+ + Hexadecanoate (n-C16:0) in the cytosol. Lysophospholipase L2 (2-acylglycerophosphoethanolamine, n-C16:0) (EC 3.1.1.5), encoded by HMPREF9389_RS10040.
- 2-Acyl-sn-glycero-3-phosphoethanolamine (n-C16:1) + H2O => sn-Glycero-3-phosphoethanolamine + H+ + Hexadecenoate (n-C16:1) in the cytosol. Lysophospholipase L2 (2-acylglycerophosphoethanolamine, n-C16:1) (EC 3.1.1.5), encoded by HMPREF9389_RS10040.
- 2-Acyl-sn-glycero-3-phosphoethanolamine (n-C18:0) + H2O => sn-Glycero-3-phosphoethanolamine + H+ + octadecanoate (n-C18:0) in the cytosol. Lysophospholipase L2 (2-acylglycerophosphoethanolamine, n-C18:0) (EC 3.1.1.5), encoded by HMPREF9389_RS10040.
- 2-Acyl-sn-glycero-3-phosphoethanolamine (n-C18:1) + H2O => sn-Glycero-3-phosphoethanolamine + H+ + octadecenoate (n-C18:1) in the cytosol. Lysophospholipase L2 (2-acylglycerophosphoethanolamine, n-C18:1) (EC 3.1.1.5), encoded by HMPREF9389_RS10040.
- 2-Acyl-sn-glycero-3-phosphoglycerol (n-C12:0) + H2O => laurate + Glycerophosphoglycerol + H+ in the cytosol. Lysophospholipase L2 (2-acylglycerophosphoglycerol, n-C12:0) (EC 3.1.1.5), encoded by HMPREF9389_RS10040.
- 2-Acyl-sn-glycero-3-phosphoglycerol (n-C14:0) + H2O => Glycerophosphoglycerol + H+ + tetradecanoate (n-C14:0) in the cytosol. Lysophospholipase L2 (2-acylglycerophosphoglycerol, n-C14:0) (EC 3.1.1.5), encoded by HMPREF9389_RS10040.
- 2-Acyl-sn-glycero-3-phosphoglycerol (n-C14:1) + H2O => Glycerophosphoglycerol + H+ + tetradecenoate (n-C14:1) in the cytosol. Lysophospholipase L2 (2-acylglycerophosphoglycerol, n-C14:1) (EC 3.1.1.5), encoded by HMPREF9389_RS10040.
- 2-Acyl-sn-glycero-3-phosphoglycerol (n-C16:0) + H2O => Glycerophosphoglycerol + H+ + Hexadecanoate (n-C16:0) in the cytosol. Lysophospholipase L2 (2-acylglycerophosphoglycerol, n-C16:0) (EC 3.1.1.5), encoded by HMPREF9389_RS10040.
- 2-Acyl-sn-glycero-3-phosphoglycerol (n-C16:1) + H2O => Glycerophosphoglycerol + H+ + Hexadecenoate (n-C16:1) in the cytosol. Lysophospholipase L2 (2-acylglycerophosphoglycerol, n-C16:1) (EC 3.1.1.5), encoded by HMPREF9389_RS10040.
- 2-Acyl-sn-glycero-3-phosphoglycerol (n-C18:0) + H2O => Glycerophosphoglycerol + H+ + octadecanoate (n-C18:0) in the cytosol. Lysophospholipase L2 (2-acylglycerophosphoglycerol, n-C18:0) (EC 3.1.1.5), encoded by HMPREF9389_RS10040.
- 2-Acyl-sn-glycero-3-phosphoglycerol (n-C18:1) + H2O => Glycerophosphoglycerol + H+ + octadecenoate (n-C18:1) in the cytosol. Lysophospholipase L2 (2-acylglycerophosphoglycerol, n-C18:1) (EC 3.1.1.5), encoded by HMPREF9389_RS10040.
- N-methylethanolaminium phosphate(1-) + CTP + H+ <=> CDP-N-methylethanolamine + Diphosphate in the cytosol. CTP:N-methylethanolamine-phosphate cytidylyltransferase, encoded by WP_002928268.1 or HMPREF9389_RS09285.
- CTP + O-phosphonatoethanaminium(1-) + H+ => CDP-ethanolamine(1-) + Diphosphate in the cytosol. Phosphoethanolamine Cytidyltransferase (EC 2.7.7.14), encoded by HMPREF9389_RS05745.
- 1-alkyl 2-acylglycerol + CDP-ethanolamine(1-) + H+ => 1-alkyl 2-acylglycerol 3-phosphoethanolamine + CMP + H2O in the cytosol. Alkyl Acylglycerol Phosphoethanolamine Transferase, encoded by WP_002927516.1 or HMPREF9389_RS11015.